# Nucleotide metabolism - Streptococcus agalactiae NEM316 (serotype III)
KEGG pathway san01232
Organism: Streptococcus agalactiae NEM316 (serotype III) (Prokaryotes > Bacteria > Bacilli > Streptococcus)
Derived from the reference map by orthology, which does not show that the pathway is active here.
Class: Pathway map

## Deoxyribonucleotide biosynthesis, ADP/GDP/CDP/UDP => dATP/dGTP/dCTP/dUTP (module M00053, complete in this genome)
1. ADP => dADP. dADP + Thioredoxin disulfide + H2O <=> Thioredoxin + ADP (R02017, EC 1.17.4.1). Catalysed by ribonucleoside-diphosphate reductase alpha chain: gbs0455, gbs0837; ribonucleoside-diphosphate reductase beta chain: gbs0453, gbs0836.
2. dADP <=> dATP. ATP + dADP <=> ADP + dATP (R01137, EC 2.7.4.6). Catalysed by nucleoside-diphosphate kinase: ndk.
3. New starting compound: GDP => dGDP. dGDP + Thioredoxin disulfide + H2O <=> GDP + Thioredoxin (R02019, EC 1.17.4.1). Catalysed by ribonucleoside-diphosphate reductase alpha chain: gbs0455, gbs0837; ribonucleoside-diphosphate reductase beta chain: gbs0453, gbs0836.
4. dGDP <=> dGTP. ATP + dGDP <=> ADP + dGTP (R01857, EC 2.7.4.6). Catalysed by nucleoside-diphosphate kinase: ndk.
5. New starting compound: CDP => dCDP. dCDP + Thioredoxin disulfide + H2O <=> Thioredoxin + CDP (R02024, EC 1.17.4.1). Catalysed by ribonucleoside-diphosphate reductase alpha chain: gbs0455, gbs0837; ribonucleoside-diphosphate reductase beta chain: gbs0453, gbs0836.
6. dCDP <=> dCTP. ATP + dCDP <=> ADP + dCTP (R02326, EC 2.7.4.6). Catalysed by nucleoside-diphosphate kinase: ndk.
7. New starting compound: UDP <=> dUDP. dUDP + Thioredoxin disulfide + H2O <=> Thioredoxin + UDP (R02018, EC 1.17.4.1). Catalysed by ribonucleoside-diphosphate reductase alpha chain: gbs0455, gbs0837; ribonucleoside-diphosphate reductase beta chain: gbs0453, gbs0836.
8. dUDP <=> dUTP. ATP + dUDP <=> ADP + dUTP (R02331, EC 2.7.4.6). Catalysed by nucleoside-diphosphate kinase: ndk.

## Pyrimidine deoxyribonucleotide biosynthesis, UDP => dTTP (module M00938, complete in this genome)
1. UDP <=> dUDP. Reaction R02018 (gbs0455, gbs0837, gbs0453, gbs0836), as in step 7 of module M00053.
2. dUDP <=> dUTP. Reaction R02331 (ndk), as in step 8 of module M00053.
3. dUTP => dUMP. dUTP + H2O <=> dUMP + Diphosphate (R02100, EC 3.6.1.23). Catalysed by dUTP diphosphatase: gbs0108.
4. dUMP => dTMP. dUMP + 5,10-Methylenetetrahydrofolate <=> Dihydrofolate + dTMP (R02101, EC 2.1.1.45). Catalysed by thymidylate synthase: ThyA.
5. dTMP => dTDP. ATP + dTMP <=> ADP + dTDP (R02094, EC 2.7.4.9). Catalysed by dTMP kinase: gbs1626.
6. dTDP <=> dTTP. ATP + dTDP <=> ADP + dTTP (R02093, EC 2.7.4.6). Catalysed by nucleoside-diphosphate kinase: ndk.

## Guanine ribonucleotide biosynthesis, IMP => GDP,GTP (module M00050, complete in this genome)
1. IMP => Xanthosine 5'-phosphate. IMP + NAD+ + H2O <=> Xanthosine 5'-phosphate + NADH + H+ (R01130, EC 1.1.1.205). Catalysed by IMP dehydrogenase: gbs2118.
2. Xanthosine 5'-phosphate => GMP. ATP + Xanthosine 5'-phosphate + Ammonia <=> AMP + Diphosphate + GMP (R01230, EC 6.3.5.2). Catalysed by GMP synthase (glutamine-hydrolysing): gbs0953. Alternatively: ATP + Xanthosine 5'-phosphate + L-Glutamine + H2O <=> AMP + Diphosphate + GMP + L-Glutamate (R01231, EC 6.3.5.2). Catalysed by GMP synthase (glutamine-hydrolysing): gbs0953.
3. GMP <=> GDP. ATP + GMP <=> ADP + GDP (R00332, EC 2.7.4.8). Catalysed by guanylate kinase: gbs0301.
4. GDP <=> GTP. ATP + GDP <=> ADP + GTP (R00330, EC 2.7.4.6). Catalysed by nucleoside-diphosphate kinase: ndk.

## Pyrimidine ribonucleotide biosynthesis, UMP => UDP/UTP,CDP/CTP (module M00052, complete in this genome)
1. UMP <=> UDP. ATP + UMP <=> ADP + UDP (R00158, EC 2.7.4.22). Catalysed by uridylate kinase: pyrH.
2. UDP <=> UTP. ATP + UDP <=> ADP + UTP (R00156, EC 2.7.4.6). Catalysed by nucleoside-diphosphate kinase: ndk.
3. UTP => CTP. ATP + UTP + Ammonia <=> ADP + Orthophosphate + CTP (R00571, EC 6.3.4.2). Catalysed by CTP synthase: gbs0106. Alternatively: ATP + UTP + L-Glutamine + H2O <=> ADP + Orthophosphate + CTP + L-Glutamate (R00573, EC 6.3.4.2). Catalysed by CTP synthase: gbs0106.
4. CTP <=> CDP. ATP + CDP <=> ADP + CTP (R00570, EC 2.7.4.6). Catalysed by nucleoside-diphosphate kinase: ndk.

## Adenine ribonucleotide biosynthesis, IMP => ADP,ATP (module M00049, complete in this genome)
1. IMP => N6-(1,2-Dicarboxyethyl)-AMP. GTP + IMP + L-Aspartate <=> GDP + Orthophosphate + N6-(1,2-Dicarboxyethyl)-AMP (R01135, EC 6.3.4.4). Catalysed by adenylosuccinate synthase: purA.
2. N6-(1,2-Dicarboxyethyl)-AMP => AMP. N6-(1,2-Dicarboxyethyl)-AMP <=> Fumarate + AMP (R01083, EC 4.3.2.2). Catalysed by adenylosuccinate lyase: gbs0047.
3. AMP <=> ADP. ATP + AMP <=> 2 ADP (R00127, EC 2.7.4.3). Catalysed by adenylate kinase: adk.
4. ADP <=> ATP. ATP + NDP <=> ADP + Nucleoside triphosphate (R00331, EC 2.7.4.6). Catalysed by nucleoside-diphosphate kinase: ndk.

## Adenine ribonucleotide degradation, AMP => Urate (module M00958, partly present)
1. AMP => IMP. Reaction R00181. No gene is listed for this step.
2. IMP => Inosine. IMP + H2O <=> Inosine + Orthophosphate (R01126, EC 3.1.3.5). Catalysed by 5'-nucleotidase: gbs1403.
3. From the substrate of step 1: AMP => Adenosine. AMP + H2O <=> Adenosine + Orthophosphate (R00183, EC 3.1.3.5). Catalysed by 5'-nucleotidase: gbs1403.
4. Adenosine => Inosine. Adenosine + H2O <=> Inosine + Ammonia (R01560, EC 3.5.4.4). Catalysed by adenosine deaminase: gbs0583.
5. Inosine <=> Hypoxanthine. Inosine + Orthophosphate <=> Hypoxanthine + alpha-D-Ribose 1-phosphate (R01863, EC 2.4.2.1). Catalysed by purine-nucleoside phosphorylase: gbs1253; purine-nucleoside phosphorylase: gbs1251.
6. Hypoxanthine => Xanthine. Reaction R01768 or R01769. No gene is listed for this step.
7. Xanthine => Urate. Reaction R02103 or R02107. No gene is listed for this step.

## Guanine ribonucleotide degradation, GMP => Urate (module M00959, partly present)
1. GMP => Guanosine. GMP + H2O <=> Guanosine + Orthophosphate (R01227, EC 3.1.3.5). Catalysed by 5'-nucleotidase: gbs1403.
2. Guanosine <=> Guanine. Guanosine + Orthophosphate <=> Guanine + alpha-D-Ribose 1-phosphate (R02147, EC 2.4.2.1). Catalysed by purine-nucleoside phosphorylase: gbs1253; purine-nucleoside phosphorylase: gbs1251.
3. Guanine => Xanthine. Reaction R01676. No gene is listed for this step.
4. Xanthine => Urate. Reaction R02103 or R02107. No gene is listed for this step.

## Further reactions
  Adenine <=> AMP. AMP + Diphosphate <=> Adenine + 5-Phospho-alpha-D-ribose 1-diphosphate (R00190, EC 2.4.2.7). Catalysed by adenine phosphoribosyltransferase: gbs1278.
  Hypoxanthine => IMP. IMP + Diphosphate <=> Hypoxanthine + 5-Phospho-alpha-D-ribose 1-diphosphate (R01132, EC 2.4.2.8). Catalysed by hypoxanthine phosphoribosyltransferase: gbs0014.
  GMP => IMP. IMP + Ammonia + NADP+ <=> GMP + NADPH + H+ (R01134, EC 1.7.1.7). Catalysed by GMP reductase: gbs1154.
  dGMP => Deoxyguanosine. dGMP + H2O <=> Deoxyguanosine + Orthophosphate (R01968, EC 3.1.3.5). Catalysed by 5'-nucleotidase: gbs1403.
  Deoxyguanosine <=> Guanine. Deoxyguanosine + Orthophosphate <=> Guanine + 2-Deoxy-D-ribose 1-phosphate (R01969, EC 2.4.2.1). Catalysed by purine-nucleoside phosphorylase: gbs1253; purine-nucleoside phosphorylase: gbs1251.
  Guanine => GMP. GMP + Diphosphate <=> Guanine + 5-Phospho-alpha-D-ribose 1-diphosphate (R01229, EC 2.4.2.22, 2.4.2.8). Catalysed by hypoxanthine phosphoribosyltransferase: gbs0014; xanthine phosphoribosyltransferase: gbs1117.
  dGMP <=> dGDP. ATP + dGMP <=> ADP + dGDP (R02090, EC 2.7.4.8). Catalysed by guanylate kinase: gbs0301.
  Uracil => UMP. UMP + Diphosphate <=> Uracil + 5-Phospho-alpha-D-ribose 1-diphosphate (R00966, EC 2.4.2.9). Catalysed by uracil phosphoribosyltransferase: upp; pyrimidine operon attenuation protein / uracil phosphoribosyltransferase: gbs1434.
  UMP => Uridine. UMP + H2O <=> Uridine + Orthophosphate (R00963, EC 3.1.3.5). Catalysed by 5'-nucleotidase: gbs1403.
  Uridine => UMP. ATP + Uridine <=> ADP + UMP (R00964, EC 2.7.1.48). Catalysed by uridine kinase: gbs0844.
  Uridine => UMP. GTP + Uridine <=> GDP + UMP (R00968, EC 2.7.1.48). Catalysed by uridine kinase: gbs0844.
  Uridine <=> Uracil. Uridine + Orthophosphate <=> Uracil + alpha-D-Ribose 1-phosphate (R01876, EC 2.4.2.3). Catalysed by uridine phosphorylase: gbs2026.
  CMP => Cytidine. CMP + H2O <=> Cytidine + Orthophosphate (R00511, EC 3.1.3.5). Catalysed by 5'-nucleotidase: gbs1403.
  Cytidine => CMP. ATP + Cytidine <=> ADP + CMP (R00513, EC 2.7.1.48). Catalysed by uridine kinase: gbs0844.
  CMP <=> CDP. ATP + CMP <=> ADP + CDP (R00512, EC 2.7.4.25). Catalysed by CMP/dCMP kinase: gbs1455.
  Cytidine => CMP. GTP + Cytidine <=> GDP + CMP (R00517, EC 2.7.1.48). Catalysed by uridine kinase: gbs0844.
  Cytidine => Uridine. Cytidine + H2O <=> Uridine + Ammonia (R01878, EC 3.5.4.5). Catalysed by cytidine deaminase: gbs0941.
  dCMP => dUMP. dCMP + H2O <=> dUMP + Ammonia (R01663, EC 3.5.4.12). Catalysed by dCMP deaminase: gbs1750.
  dUMP => dUDP. ATP + dUMP <=> ADP + dUDP (R02098, EC 2.7.4.9). Catalysed by dTMP kinase: gbs1626.
  dUMP => Deoxyuridine. dUMP + H2O <=> Deoxyuridine + Orthophosphate (R02102, EC 3.1.3.5). Catalysed by 5'-nucleotidase: gbs1403.
  Deoxyuridine => dUMP. ATP + Deoxyuridine <=> ADP + dUMP (R02099, EC 2.7.1.21). Catalysed by thymidine kinase: gbs1110.
  dCMP => Deoxycytidine. dCMP + H2O <=> Deoxycytidine + Orthophosphate (R01664, EC 3.1.3.5). Catalysed by 5'-nucleotidase: gbs1403.
  dCMP <=> dCDP. ATP + dCMP <=> ADP + dCDP (R01665, EC 2.7.4.25). Catalysed by CMP/dCMP kinase: gbs1455.
  Deoxycytidine => Deoxyuridine. Deoxycytidine + H2O <=> Deoxyuridine + Ammonia (R02485, EC 3.5.4.5). Catalysed by cytidine deaminase: gbs0941.
  dTMP => Thymidine. dTMP + H2O <=> Thymidine + Orthophosphate (R01569, EC 3.1.3.5). Catalysed by 5'-nucleotidase: gbs1403.
  Thymidine => dTMP. ATP + Thymidine <=> ADP + dTMP (R01567, EC 2.7.1.21). Catalysed by thymidine kinase: gbs1110.
  Adenosine <=> Adenine. Adenosine + Orthophosphate <=> Adenine + alpha-D-Ribose 1-phosphate (R01561, EC 2.4.2.1). Catalysed by purine-nucleoside phosphorylase: gbs1253; purine-nucleoside phosphorylase: gbs1251.
  Xanthine => Xanthosine 5'-phosphate. Xanthosine 5'-phosphate + Diphosphate <=> Xanthine + 5-Phospho-alpha-D-ribose 1-diphosphate (R02142, EC 2.4.2.22, 2.4.2.8). Catalysed by hypoxanthine phosphoribosyltransferase: gbs0014; xanthine phosphoribosyltransferase: gbs1117.
  Xanthosine 5'-phosphate => Xanthosine. Xanthosine 5'-phosphate + H2O <=> Xanthosine + Orthophosphate (R02719, EC 3.1.3.5). Catalysed by 5'-nucleotidase: gbs1403.
  Xanthosine <=> Xanthine. Xanthosine + Orthophosphate <=> Xanthine + alpha-D-Ribose 1-phosphate (R02297, EC 2.4.2.1). Catalysed by purine-nucleoside phosphorylase: gbs1253; purine-nucleoside phosphorylase: gbs1251.
  ATP => dATP. ATP + Formate <=> dATP + CO2 + H2O (R11634, EC 1.1.98.6). Catalysed by ribonucleoside-triphosphate reductase (formate): gbs2041.
  GTP => dGTP. GTP + Formate <=> dGTP + CO2 + H2O (R11633, EC 1.1.98.6). Catalysed by ribonucleoside-triphosphate reductase (formate): gbs2041.
  UTP => dUTP. UTP + Formate <=> dUTP + CO2 + H2O (R11635, EC 1.1.98.6). Catalysed by ribonucleoside-triphosphate reductase (formate): gbs2041.
  CTP => dCTP. CTP + Formate <=> dCTP + CO2 + H2O (R11636, EC 1.1.98.6). Catalysed by ribonucleoside-triphosphate reductase (formate): gbs2041.
  XTP => Xanthosine 5'-phosphate. XTP + H2O <=> Xanthosine 5'-phosphate + Diphosphate (R02720, EC 3.6.1.66). Catalysed by XTP/dITP diphosphohydrolase: gbs1648.
  dIDP <=> dITP. ATP + dIDP <=> ADP + dITP (R03530, EC 2.7.4.6). Catalysed by nucleoside-diphosphate kinase: ndk.
  dITP => 2'-Deoxyinosine 5'-phosphate. dITP + H2O <=> 2'-Deoxyinosine 5'-phosphate + Diphosphate (R03531, EC 3.6.1.66). Catalysed by XTP/dITP diphosphohydrolase: gbs1648.
  2'-Deoxyinosine 5'-phosphate => Deoxyinosine. 2'-Deoxyinosine 5'-phosphate + H2O <=> Deoxyinosine + Orthophosphate (R12958, EC 3.1.3.5). Catalysed by 5'-nucleotidase: gbs1403.
  Deoxyinosine <=> Hypoxanthine. Deoxyinosine + Orthophosphate <=> Hypoxanthine + 2-Deoxy-D-ribose 1-phosphate (R02748, EC 2.4.2.1). Catalysed by purine-nucleoside phosphorylase: gbs1253; purine-nucleoside phosphorylase: gbs1251.
  IDP <=> ITP. ATP + IDP <=> ADP + ITP (R00722, EC 2.7.4.6). Catalysed by nucleoside-diphosphate kinase: ndk.
  dAMP <=> dADP. ATP + dAMP <=> ADP + dADP (R01547, EC 2.7.4.3). Catalysed by adenylate kinase: adk.
  dAMP => Deoxyadenosine. dAMP + H2O <=> Deoxyadenosine + Orthophosphate (R02088, EC 3.1.3.5). Catalysed by 5'-nucleotidase: gbs1403.
  Deoxyadenosine => Deoxyinosine. Deoxyadenosine + H2O <=> Deoxyinosine + Ammonia (R02556, EC 3.5.4.4). Catalysed by adenosine deaminase: gbs0583.
  Deoxyadenosine <=> Adenine. Deoxyadenosine + Orthophosphate <=> Adenine + 2-Deoxy-D-ribose 1-phosphate (R02557, EC 2.4.2.1). Catalysed by purine-nucleoside phosphorylase: gbs1253; purine-nucleoside phosphorylase: gbs1251.

## Modules complete in this genome
  Adenine ribonucleotide biosynthesis, IMP => ADP,ATP (M00049)
  Guanine ribonucleotide biosynthesis, IMP => GDP,GTP (M00050)
  Pyrimidine ribonucleotide biosynthesis, UMP => UDP/UTP,CDP/CTP (M00052)
  Deoxyribonucleotide biosynthesis, ADP/GDP/CDP/UDP => dATP/dGTP/dCTP/dUTP (M00053)
  Pyrimidine deoxyribonucleotide biosynthesis, UDP => dTTP (M00938)
